One subsystem of AH_model (Danielmoraisg/Master-degree), a genome-scale metabolic model of an organism or community that the file does not name: 9 reactions and 12 genes.

1. R01961 C3 (ATP+D-Glucosamine=>ADP+D-Glucosamine6-phosphate), EC 2.7.1.1, 2.7.1.8
   C00329_D-Glucosamine + C00002_ATP -> C00352_D-Glucosamine 6-phosphate + C00008_ADP  (cytoplasmic)
   Genes: RAG5_KLLA0D11352g

2. R00765 C3 (D-Glucosamine6-phosphate+H2O<=>D-Fructose6-phosphate+NH3), EC 3.5.99.6
   C00001 + C00352_D-Glucosamine 6-phosphate <-> C00085_D-Fructose 6-phosphate + C00014  (cytoplasmic)

3. R02058 C3 (Acetyl-CoA+D-Glucosamine6-phosphate=>CoA+N-Acetyl-D-glucosamine6-phosphate), EC 2.3.1.4
   C00352_D-Glucosamine 6-phosphate + C00024_Acetyl-CoA -> C00357_N-Acetyl-D-glucosamine 6-phosphate + C00010_CoA  (cytoplasmic)
   Genes: GNA1_KLULA_KLLA0D07700g

4. R08193 C3 (N-Acetyl-D-glucosamine6-phosphate<=>N-Acetyl-alpha-D-glucosamine1-phosphate), EC 5.4.2.3
   C00357_N-Acetyl-D-glucosamine 6-phosphate <-> C04501_N-Acetyl-alpha-D-glucosamine 1-phosphate  (cytoplasmic)
   Genes: PCM1_KLULA_KLLA0D00858g

5. R00416 C3 (UTP+N-Acetyl-alpha-D-glucosamine1-phosphate=>Diphosphate+UDP-N-acetyl-alpha-D-glucosamine), EC 2.7.7.23
   C00075_UTP + C04501_N-Acetyl-alpha-D-glucosamine 1-phosphate -> C00013_Diphosphate + C00043_UDP-N-acetyl-alpha-D-glucosamine  (cytoplasmic)
   Genes: UAP1_KLULA_KLLA0E01673g

6. R00418 C3 (UDP-N-acetyl-alpha-D-glucosamine<=>UDP-N-acetyl-D-galactosamine), EC 5.1.3.2, 5.1.3.7
   C00043_UDP-N-acetyl-alpha-D-glucosamine <-> C00203_UDP-N-acetyl-D-galactosamine  (cytoplasmic)
   Genes: GAL10_KLLA0F08415g

7. R02335 C3 (UDP-N-acetyl-alpha-D-glucosamine=>UDP+Chitin), EC 2.4.1.16
   C00043_UDP-N-acetyl-alpha-D-glucosamine -> C00015_UDP + C00461_Chitin  (cytoplasmic)
   Genes: CHS1_KLULA_KLLA0F20966g or CHS2_KLULA_KLLA0D03542g or CHS3_KLULA_KLLA0D03498g

8. R01206 C3 (Chitin+H2O<=>N-Acetyl-D-glucosamine), EC 3.2.1.14
   C00001 + C00461_Chitin <-> C00140_N-Acetyl-D-glucosamine  (cytoplasmic)
   Genes: CTS1_KLULA_KLLA0C04730g or CTS2_KLULA_KLLA0E02333g

9. R00100 C4 (NADH+2Ferricytochromeb5<=>NAD++2Ferrocytochromeb5+H+), EC 1.6.2.2
   2 C00996_Ferricytochrome b5 [mitochondrial] + C00004_NADH [cytoplasmic] <-> C00003_NAD+ [mitochondrial] + C00080_H+ [mitochondrial] + 2 C00999_Ferrocytochrome b5 [mitochondrial]
   Genes: CBR1_KLLA0F27621g or MCR1_KLLA0D04488g

Subsystem: Amino sugar and nucleotide sugar metabolism